Microbial metabolism in diverse environments - Shewanella sp. MR-7 (part 1 of 2)
KEGG pathway shm01120
Organism: Shewanella sp. MR-7 (Prokaryotes > Bacteria > other Gammaproteobacteria > Shewanella)
Projected from a reference pathway through KEGG orthologs, so not all of it need apply to this organism.
Only part of this genome's gene assignments is listed here.
Class: Pathway map

## Pentose phosphate pathway (Pentose phosphate cycle) (module M00004, complete in this genome)
(1) beta-D-Glucose 6-phosphate <=> D-Glucono-1,5-lactone 6-phosphate. beta-D-Glucose 6-phosphate + NADP+ <=> D-Glucono-1,5-lactone 6-phosphate + NADPH + H+ (R02736, EC 1.1.1.363, 1.1.1.49). Catalysed by glucose-6-phosphate 1-dehydrogenase: Shewmr7_1929. Alternatively: beta-D-Glucose 6-phosphate + NAD+ <=> D-Glucono-1,5-lactone 6-phosphate + NADH + H+ (R10907, EC 1.1.1.363). Catalysed by glucose-6-phosphate 1-dehydrogenase: Shewmr7_1929.
(2) D-Glucono-1,5-lactone 6-phosphate <=> 6-Phospho-D-gluconate. D-Glucono-1,5-lactone 6-phosphate + H2O <=> 6-Phospho-D-gluconate (R02035, EC 3.1.1.31). Catalysed by 6-phosphogluconolactonase: Shewmr7_1930.
(3) 6-Phospho-D-gluconate <=> D-Ribulose 5-phosphate. 6-Phospho-D-gluconate + NADP+ <=> D-Ribulose 5-phosphate + CO2 + NADPH + H+ (R01528, EC 1.1.1.44). Catalysed by 6-phosphogluconate dehydrogenase: Shewmr7_1684. Alternatively: 6-Phospho-D-gluconate + NAD+ <=> D-Ribulose 5-phosphate + CO2 + NADH + H+ (R10221, EC 1.1.1.343). Catalysed by 6-phosphogluconate dehydrogenase: Shewmr7_1684.
(4) D-Ribulose 5-phosphate <=> D-Xylulose 5-phosphate (R01529, EC 5.1.3.1). Catalysed by ribulose-phosphate 3-epimerase: Shewmr7_0253.
(5) From the product of step 3: D-Ribulose 5-phosphate <=> D-Ribose 5-phosphate. D-Ribose 5-phosphate <=> D-Ribulose 5-phosphate (R01056, EC 5.3.1.6). Catalysed by ribose 5-phosphate isomerase A: Shewmr7_1012.
(6) D-Ribose 5-phosphate + D-Xylulose 5-phosphate <=> Sedoheptulose 7-phosphate + D-Glyceraldehyde 3-phosphate. Sedoheptulose 7-phosphate + D-Glyceraldehyde 3-phosphate <=> D-Ribose 5-phosphate + D-Xylulose 5-phosphate (R01641, EC 2.2.1.1). Catalysed by transketolase: Shewmr7_3250.
(7) Sedoheptulose 7-phosphate + D-Glyceraldehyde 3-phosphate <=> D-Erythrose 4-phosphate + D-Fructose 6-phosphate (R08575, EC 2.2.1.2). Catalysed by transaldolase: Shewmr7_3049.
(8) D-Erythrose 4-phosphate + D-Xylulose 5-phosphate <=> D-Fructose 6-phosphate + D-Glyceraldehyde 3-phosphate. D-Fructose 6-phosphate + D-Glyceraldehyde 3-phosphate <=> D-Erythrose 4-phosphate + D-Xylulose 5-phosphate (R01067, EC 2.2.1.1). Catalysed by transketolase: Shewmr7_3250.
(9) D-Fructose 6-phosphate <=> alpha-D-Glucose 6-phosphate. alpha-D-Glucose 6-phosphate <=> D-Fructose 6-phosphate (R13199, EC 5.3.1.9). Catalysed by glucose-6-phosphate isomerase: Shewmr7_3050.
(10) alpha-D-Glucose 6-phosphate <=> beta-D-Glucose 6-phosphate (R02739, EC 5.1.3.15, 5.3.1.9). Catalysed by glucose-6-phosphate 1-epimerase: Shewmr7_2460; glucose-6-phosphate isomerase: Shewmr7_3050.

## Methylcitrate cycle (module M00982, complete in this genome)
(1) Oxaloacetate + Propanoyl-CoA <=> 2-Methylcitrate. 2-Methylcitrate + CoA <=> Propanoyl-CoA + Oxaloacetate + H2O (R00931, EC 2.3.3.5). Catalysed by 2-methylcitrate synthase: Shewmr7_0314.
(2) 2-Methylcitrate <=> 2-Methyl-trans-aconitate. 2-Methylcitrate <=> 2-Methyl-trans-aconitate + H2O (R11263, EC 4.2.1.117). Catalysed by 2-methylcitrate dehydratase (2-methyl-trans-aconitate forming): Shewmr7_0313.
(3) 2-Methyl-trans-aconitate <=> (Z)-But-2-ene-1,2,3-tricarboxylate. Reaction R11264.
(4) (Z)-But-2-ene-1,2,3-tricarboxylate <=> (2S,3R)-3-Hydroxybutane-1,2,3-tricarboxylate. (2S,3R)-3-Hydroxybutane-1,2,3-tricarboxylate <=> (Z)-But-2-ene-1,2,3-tricarboxylate + H2O (R04425, EC 4.2.1.99). Catalysed by aconitate hydratase 2 / 2-methylisocitrate dehydratase: Shewmr7_3592.
(5) (2S,3R)-3-Hydroxybutane-1,2,3-tricarboxylate <=> Succinate. (2S,3R)-3-Hydroxybutane-1,2,3-tricarboxylate <=> Pyruvate + Succinate (R00409, EC 4.1.3.30). Catalysed by isocitrate/methylisocitrate lyase: Shewmr7_2844; methylisocitrate lyase: Shewmr7_0315.
(6) Succinate <=> Fumarate. Quinone + Succinate <=> Hydroquinone + Fumarate (R02164, EC 1.3.5.1). Catalysed by succinate dehydrogenase flavoprotein subunit: Shewmr7_3621; succinate dehydrogenase flavoprotein subunit: Shewmr7_1708; succinate dehydrogenase iron-sulfur subunit: Shewmr7_1709; succinate dehydrogenase cytochrome b subunit: Shewmr7_1706; succinate dehydrogenase membrane anchor subunit: Shewmr7_1707; succinate dehydrogenase iron-sulfur subunit: Shewmr7_3620; succinate dehydrogenase subunit C: Shewmr7_3622, Shewmr7_3623.
(7) Fumarate <=> (S)-Malate. (S)-Malate <=> Fumarate + H2O (R01082, EC 4.2.1.2). Catalysed by fumarate hydratase, class I: Shewmr7_2200.
(8) (S)-Malate <=> Oxaloacetate. (S)-Malate + NAD+ <=> Oxaloacetate + NADH + H+ (R00342, EC 1.1.1.37). Catalysed by malate dehydrogenase: Shewmr7_0614.

## Entner-Doudoroff pathway, glucose-6P => glyceraldehyde-3P + pyruvate (module M00008, complete in this genome)
(1) beta-D-Glucose 6-phosphate <=> D-Glucono-1,5-lactone 6-phosphate. Reaction R02736 (Shewmr7_1929), as in step 1 of module M00004.
(2) D-Glucono-1,5-lactone 6-phosphate <=> 6-Phospho-D-gluconate. Reaction R02035 (Shewmr7_1930), as in step 2 of module M00004.
(3) 6-Phospho-D-gluconate <=> 2-Dehydro-3-deoxy-6-phospho-D-gluconate. 6-Phospho-D-gluconate <=> 2-Dehydro-3-deoxy-6-phospho-D-gluconate + H2O (R02036, EC 4.2.1.12). Catalysed by phosphogluconate dehydratase: Shewmr7_1931.
(4) 2-Dehydro-3-deoxy-6-phospho-D-gluconate <=> D-Glyceraldehyde 3-phosphate + Pyruvate (R05605, EC 4.1.2.14). Catalysed by 2-dehydro-3-deoxyphosphogluconate aldolase / (4S)-4-hydroxy-2-oxoglutarate aldolase: Shewmr7_1932.

## Assimilatory sulfate reduction, sulfate => H2S (module M00176, complete in this genome)
(1) Sulfate <=> Adenylyl sulfate. ATP + Sulfate <=> Diphosphate + Adenylyl sulfate (R00529, EC 2.7.7.4). Catalysed by sulfate adenylyltransferase subunit 1: Shewmr7_0901; sulfate adenylyltransferase subunit 2: Shewmr7_0900.
(2) Adenylyl sulfate <=> 3'-Phosphoadenylyl sulfate. ATP + Adenylyl sulfate <=> ADP + 3'-Phosphoadenylyl sulfate (R00509, EC 2.7.1.25). Catalysed by adenylylsulfate kinase: Shewmr7_0903.
(3) 3'-Phosphoadenylyl sulfate <=> Sulfite. Thioredoxin + 3'-Phosphoadenylyl sulfate <=> Thioredoxin disulfide + Sulfite + Adenosine 3',5'-bisphosphate (R02021, EC 1.8.4.8). Catalysed by phosphoadenosine phosphosulfate reductase: Shewmr7_0894.
(4) Sulfite <=> Hydrogen sulfide. Hydrogen sulfide + 3 NADP+ + 3 H2O <=> Sulfite + 3 NADPH + 3 H+ (R00858, EC 1.8.1.2). Catalysed by sulfite reductase (NADPH) flavoprotein alpha-component: Shewmr7_0892; sulfite reductase (NADPH) hemoprotein beta-component: Shewmr7_0893.

## Phosphate acetyltransferase-acetate kinase pathway, acetyl-CoA => acetate (module M00579, complete in this genome)
(1) Acetyl-CoA <=> Acetyl phosphate. Acetyl-CoA + Orthophosphate <=> CoA + Acetyl phosphate (R00230, EC 2.3.1.8). Catalysed by phosphate acetyltransferase: Shewmr7_1557.
(2) Acetyl phosphate <=> Acetate. ATP + Acetate <=> ADP + Acetyl phosphate (R00315, EC 2.7.2.1). Catalysed by acetate kinase: Shewmr7_1558.

## Reductive pentose phosphate cycle (Calvin cycle) (module M00165, partly present)
(1) CO2 + D-Ribulose 1,5-bisphosphate <=> 3-Phospho-D-glycerate. Reaction R00024.
(2) 3-Phospho-D-glycerate <=> 3-Phospho-D-glyceroyl phosphate. ATP + 3-Phospho-D-glycerate <=> ADP + 3-Phospho-D-glyceroyl phosphate (R01512, EC 2.7.2.3). Catalysed by phosphoglycerate kinase: Shewmr7_3248.
(3) 3-Phospho-D-glyceroyl phosphate <=> D-Glyceraldehyde 3-phosphate. D-Glyceraldehyde 3-phosphate + Orthophosphate + NAD+ <=> 3-Phospho-D-glyceroyl phosphate + NADH + H+ (R01061, EC 1.2.1.12). Catalysed by glyceraldehyde 3-phosphate dehydrogenase (phosphorylating): Shewmr7_1952, Shewmr7_1954.
(4) D-Glyceraldehyde 3-phosphate <=> Glycerone phosphate (R01015, EC 5.3.1.1). Catalysed by triosephosphate isomerase (TIM): Shewmr7_1087.
(5) D-Glyceraldehyde 3-phosphate + Glycerone phosphate <=> D-Fructose 1,6-bisphosphate. D-Fructose 1,6-bisphosphate <=> Glycerone phosphate + D-Glyceraldehyde 3-phosphate (R01068, EC 4.1.2.13). Catalysed by fructose-bisphosphate aldolase, class II: Shewmr7_3247.
(6) D-Fructose 1,6-bisphosphate <=> D-Fructose 6-phosphate. D-Fructose 1,6-bisphosphate + H2O <=> D-Fructose 6-phosphate + Orthophosphate (R00762, EC 3.1.3.11). Catalysed by fructose-1,6-bisphosphatase I: Shewmr7_3373.
(7) D-Fructose 6-phosphate + D-Glyceraldehyde 3-phosphate <=> D-Erythrose 4-phosphate + D-Xylulose 5-phosphate. Reaction R01067 (Shewmr7_3250), as in step 8 of module M00004.
(8) D-Erythrose 4-phosphate + Glycerone phosphate <=> Sedoheptulose 1,7-bisphosphate. Sedoheptulose 1,7-bisphosphate <=> Glycerone phosphate + D-Erythrose 4-phosphate (R01829, EC 4.1.2.13). Catalysed by fructose-bisphosphate aldolase, class II: Shewmr7_3247.
(9) From the product of step 7: D-Erythrose 4-phosphate + D-Fructose 6-phosphate <=> Sedoheptulose 7-phosphate + D-Glyceraldehyde 3-phosphate. Reaction R08575 (Shewmr7_3049), as in step 7 of module M00004.
(10) From the product of step 8: Sedoheptulose 1,7-bisphosphate <=> Sedoheptulose 7-phosphate. Reaction R01845.
(11) Sedoheptulose 7-phosphate + D-Glyceraldehyde 3-phosphate <=> D-Ribose 5-phosphate + D-Xylulose 5-phosphate. Reaction R01641 (Shewmr7_3250), as in step 6 of module M00004.
(12) D-Ribose 5-phosphate <=> D-Ribulose 5-phosphate. Reaction R01056 (Shewmr7_1012), as in step 5 of module M00004.
(13) From the product of step 11: D-Xylulose 5-phosphate <=> D-Ribulose 5-phosphate. Reaction R01529 (Shewmr7_0253), as in step 4 of module M00004.
(14) D-Ribulose 5-phosphate <=> D-Ribulose 1,5-bisphosphate. ATP + D-Ribulose 5-phosphate <=> ADP + D-Ribulose 1,5-bisphosphate (R01523, EC 2.7.1.19). Catalysed by phosphoribulokinase: Shewmr7_3288.

## Reductive citrate cycle (Arnon-Buchanan cycle) (module M00173, partly present)
(1) Acetyl-CoA <=> Pyruvate. Reaction R01196 or R10866.
(2) Pyruvate <=> Phosphoenolpyruvate. Reaction R00199 or R00206.
(3) Phosphoenolpyruvate <=> Oxaloacetate. Orthophosphate + Oxaloacetate <=> H2O + Phosphoenolpyruvate + CO2 (R00345, EC 4.1.1.31). Catalysed by phosphoenolpyruvate carboxylase: Shewmr7_0235.
(4) Oxaloacetate <=> (S)-Malate. Reaction R00342 (Shewmr7_0614), as in step 8 of module M00982.
(5) (S)-Malate <=> Fumarate. Reaction R01082 (Shewmr7_2200), as in step 7 of module M00982.
(6) Fumarate <=> Succinate. Reaction R02164 (Shewmr7_3621, Shewmr7_1708, Shewmr7_1709, Shewmr7_1706, Shewmr7_1707, Shewmr7_3620, Shewmr7_3622, Shewmr7_3623), as in step 6 of module M00982.
(7) Succinate <=> Succinyl-CoA. ATP + Succinate + CoA <=> ADP + Orthophosphate + Succinyl-CoA (R00405, EC 6.2.1.5). Catalysed by succinyl-CoA synthetase alpha subunit: Shewmr7_1713; succinyl-CoA synthetase beta subunit: Shewmr7_1712.
(8) Succinyl-CoA <=> 2-Oxoglutarate. Reaction R01197.
(9) 2-Oxoglutarate <=> Isocitrate. Isocitrate + NADP+ <=> 2-Oxoglutarate + CO2 + NADPH + H+ (R00267, EC 1.1.1.42). Catalysed by isocitrate dehydrogenase: Shewmr7_1681.
(10) Isocitrate <=> cis-Aconitate. Isocitrate <=> cis-Aconitate + H2O (R01900, EC 4.2.1.3). Catalysed by aconitate hydratase 2 / 2-methylisocitrate dehydratase: Shewmr7_3592.
(11) cis-Aconitate <=> Citrate. Citrate <=> cis-Aconitate + H2O (R01325, EC 4.2.1.3). Catalysed by aconitate hydratase 2 / 2-methylisocitrate dehydratase: Shewmr7_3592.
(12) Citrate <=> (3S)-Citryl-CoA. Reaction R01322.
(13) (3S)-Citryl-CoA <=> Oxaloacetate + Acetyl-CoA. Reaction R00354.

## Formaldehyde assimilation, serine pathway (module M00346, partly present)
(1) Glycine <=> L-Serine. 5,10-Methylenetetrahydrofolate + Glycine + H2O <=> Tetrahydrofolate + L-Serine (R00945, EC 2.1.2.1). Catalysed by glycine hydroxymethyltransferase: Shewmr7_1160.
(2) L-Serine <=> Hydroxypyruvate. L-Serine + Glyoxylate <=> Hydroxypyruvate + Glycine (R00588, EC 2.6.1.45). Catalysed by alanine-glyoxylate transaminase / serine-glyoxylate transaminase / serine-pyruvate transaminase: Shewmr7_3660.
(3) Hydroxypyruvate <=> D-Glycerate. D-Glycerate + NAD+ <=> Hydroxypyruvate + NADH + H+ (R01388, EC 1.1.1.29). Catalysed by glycerate dehydrogenase: Shewmr7_3107.
(4) D-Glycerate <=> 2-Phospho-D-glycerate. D-Glycerate + ATP <=> 2-Phospho-D-glycerate + ADP (R08572, EC 2.7.1.165). Catalysed by glycerate 2-kinase: Shewmr7_2587.
(5) 2-Phospho-D-glycerate <=> Phosphoenolpyruvate. 2-Phospho-D-glycerate <=> Phosphoenolpyruvate + H2O (R00658, EC 4.2.1.11). Catalysed by enolase 1/2/3: Shewmr7_1186.
(6) Phosphoenolpyruvate <=> Oxaloacetate. Reaction R00345 (Shewmr7_0235), as in step 3 of module M00173.
(7) Oxaloacetate <=> (S)-Malate. Reaction R00342 (Shewmr7_0614), as in step 8 of module M00982.
(8) (S)-Malate <=> L-Malyl-CoA. Reaction R01256.
(9) L-Malyl-CoA <=> Glyoxylate. Reaction R00473.
(10) Glyoxylate <=> Glycine. Reaction R00588 (Shewmr7_3660), as in step 2 of module M00346.

## Dissimilatory nitrate reduction, nitrate => ammonia (module M00530, partly present)
(1) Nitrate => Nitrite. Nitrite + Acceptor + H2O <=> Nitrate + Reduced acceptor (R00798, EC 1.7.99.-). Catalysed by nitrate reductase / nitrite oxidoreductase, alpha subunit: Shewmr7_2302; nitrate reductase / nitrite oxidoreductase, beta subunit: Shewmr7_2303; nitrate reductase gamma subunit: Shewmr7_2305; nitrate reductase (cytochrome): Shewmr7_2135, Shewmr7_3318; nitrate reductase (cytochrome), electron transfer subunit: Shewmr7_2134, Shewmr7_3321. Alternatively: Nitrate + Hydroquinone <=> Nitrite + Quinone + H2O (R09497, EC 1.7.5.1). Catalysed by nitrate reductase / nitrite oxidoreductase, alpha subunit: Shewmr7_2302; nitrate reductase / nitrite oxidoreductase, beta subunit: Shewmr7_2303; nitrate reductase gamma subunit: Shewmr7_2305. Alternatively: 2 Ferrocytochrome + Nitrate <=> 2 Ferricytochrome + Nitrite + H2O (R03071, EC 1.9.6.1). Catalysed by nitrate reductase (cytochrome): Shewmr7_2135, Shewmr7_3318.
(2) Nitrite <=> Ammonia. Ammonia + 2 H2O + 6 Ferricytochrome c <=> Nitrite + 6 Ferrocytochrome c + 6 H+ (R05712, EC 1.7.2.2). Catalysed by nitrite reductase (cytochrome c-552): respiratory (Shewmr7_3363).

## Further reactions
3-Hydroxypropionyl-CoA <=> Propenoyl-CoA. 3-Hydroxypropionyl-CoA <=> Propenoyl-CoA + H2O (R03045, EC 4.2.1.17). Catalysed by 3-hydroxyacyl-CoA dehydrogenase / enoyl-CoA hydratase / 3-hydroxybutyryl-CoA epimerase: Shewmr7_1473; 3-hydroxyacyl-CoA dehydrogenase / enoyl-CoA hydratase / 3-hydroxybutyryl-CoA epimerase / enoyl-CoA isomerase: Shewmr7_0016.
Crotonoyl-CoA <=> (S)-3-Hydroxybutanoyl-CoA. (S)-3-Hydroxybutanoyl-CoA <=> Crotonoyl-CoA + H2O (R03026, EC 4.2.1.17). Catalysed by 3-hydroxyacyl-CoA dehydrogenase / enoyl-CoA hydratase / 3-hydroxybutyryl-CoA epimerase: Shewmr7_1473; 3-hydroxyacyl-CoA dehydrogenase / enoyl-CoA hydratase / 3-hydroxybutyryl-CoA epimerase / enoyl-CoA isomerase: Shewmr7_0016.
(S)-3-Hydroxybutanoyl-CoA <=> Acetoacetyl-CoA. (S)-3-Hydroxybutanoyl-CoA + NAD+ <=> Acetoacetyl-CoA + NADH + H+ (R01975, EC 1.1.1.35). Catalysed by 3-hydroxyacyl-CoA dehydrogenase / enoyl-CoA hydratase / 3-hydroxybutyryl-CoA epimerase: Shewmr7_1473; 3-hydroxyacyl-CoA dehydrogenase / enoyl-CoA hydratase / 3-hydroxybutyryl-CoA epimerase / enoyl-CoA isomerase: Shewmr7_0016.
Acetoacetyl-CoA <=> Acetyl-CoA. 2 Acetyl-CoA <=> CoA + Acetoacetyl-CoA (R00238, EC 2.3.1.16, 2.3.1.9). Catalysed by acetyl-CoA C-acetyltransferase: Shewmr7_2664; acetyl-CoA acyltransferase: Shewmr7_0015, Shewmr7_1472.
Acetaldehyde <=> Acetyl-CoA. Acetaldehyde + CoA + NAD+ <=> Acetyl-CoA + NADH + H+ (R00228, EC 1.2.1.10). Catalysed by acetaldehyde dehydrogenase / alcohol dehydrogenase: Shewmr7_1758.
Oxaloacetate + Acetyl-CoA <=> Citrate. Citrate + CoA <=> Acetyl-CoA + H2O + Oxaloacetate (R00351, EC 2.3.3.1, 2.3.3.5). Catalysed by citrate synthase: Shewmr7_1705; 2-methylcitrate synthase: Shewmr7_0314.
Isocitrate <=> Oxalosuccinate. Isocitrate + NADP+ <=> Oxalosuccinate + NADPH + H+ (R01899, EC 1.1.1.42). Catalysed by isocitrate dehydrogenase: Shewmr7_1681.
Oxalosuccinate <=> 2-Oxoglutarate. Oxalosuccinate <=> 2-Oxoglutarate + CO2 (R00268, EC 1.1.1.42). Catalysed by isocitrate dehydrogenase: Shewmr7_1681.
2-Oxoglutarate <=> L-Glutamate. L-Glutamate + NADP+ + H2O <=> 2-Oxoglutarate + Ammonia + NADPH + H+ (R00248, EC 1.4.1.13). Catalysed by glutamate synthase (NADPH) large chain: Shewmr7_2954; glutamate synthase (NADPH) small chain: Shewmr7_2955.
5-Aminopentanoate <=> 5-Oxopentanoate. 5-Aminopentanoate + 2-Oxoglutarate <=> 5-Oxopentanoate + L-Glutamate (R02274, EC 2.6.1.48). Catalysed by 4-aminobutyrate aminotransferase / (S)-3-amino-2-methylpropionate transaminase / 5-aminovalerate transaminase: Shewmr7_2994.
5-Oxopentanoate <=> Glutarate. 5-Oxopentanoate + NAD+ + H2O <=> Glutarate + NADH + H+ (R02401, EC 1.2.1.20). Catalysed by succinate-semialdehyde dehydrogenase / glutarate-semialdehyde dehydrogenase: Shewmr7_2995.
5-Carboxy-2-pentenoyl-CoA <=> (3S)-3-Hydroxyadipyl-CoA. 5-Carboxy-2-pentenoyl-CoA + H2O <=> (3S)-3-Hydroxyadipyl-CoA (R06942, EC 4.2.1.17). Catalysed by 3-hydroxyacyl-CoA dehydrogenase / enoyl-CoA hydratase / 3-hydroxybutyryl-CoA epimerase: Shewmr7_1473; 3-hydroxyacyl-CoA dehydrogenase / enoyl-CoA hydratase / 3-hydroxybutyryl-CoA epimerase / enoyl-CoA isomerase: Shewmr7_0016.
(3S)-3-Hydroxyadipyl-CoA <=> 3-Oxoadipyl-CoA. (3S)-3-Hydroxyadipyl-CoA + NAD+ <=> 3-Oxoadipyl-CoA + NADH + H+ (R06941, EC 1.1.1.35). Catalysed by 3-hydroxyacyl-CoA dehydrogenase / enoyl-CoA hydratase / 3-hydroxybutyryl-CoA epimerase: Shewmr7_1473; 3-hydroxyacyl-CoA dehydrogenase / enoyl-CoA hydratase / 3-hydroxybutyryl-CoA epimerase / enoyl-CoA isomerase: Shewmr7_0016.
3-Oxoadipyl-CoA <=> Succinyl-CoA. Succinyl-CoA + Acetyl-CoA <=> CoA + 3-Oxoadipyl-CoA (R00829, EC 2.3.1.16). Catalysed by acetyl-CoA acyltransferase: Shewmr7_0015, Shewmr7_1472.
Acetate <=> Acetyl-CoA. ATP + Acetate + CoA <=> AMP + Diphosphate + Acetyl-CoA (R00235, EC 6.2.1.1). Catalysed by acetyl-CoA synthetase: Shewmr7_2434.
Formate + Tetrahydrofolate <=> 10-Formyltetrahydrofolate. Tetrahydrofolate + Formate + ATP <=> ADP + Orthophosphate + 10-Formyltetrahydrofolate (R00943, EC 6.3.4.3). Catalysed by formate--tetrahydrofolate ligase: Shewmr7_3469.
10-Formyltetrahydrofolate <=> 5,10-Methenyltetrahydrofolate. 5,10-Methenyltetrahydrofolate + H2O <=> 10-Formyltetrahydrofolate + H+ (R01655, EC 3.5.4.9). Catalysed by methylenetetrahydrofolate dehydrogenase (NADP+) / methenyltetrahydrofolate cyclohydrolase: Shewmr7_2565.
5,10-Methenyltetrahydrofolate <=> 5,10-Methylenetetrahydrofolate. 5,10-Methylenetetrahydrofolate + NADP+ <=> 5,10-Methenyltetrahydrofolate + NADPH (R01220, EC 1.5.1.5). Catalysed by methylenetetrahydrofolate dehydrogenase (NADP+) / methenyltetrahydrofolate cyclohydrolase: Shewmr7_2565.
5,10-Methylenetetrahydrofolate <=> 5-Methyltetrahydrofolate. 5-Methyltetrahydrofolate + NAD+ <=> 5,10-Methylenetetrahydrofolate + NADH + H+ (R07168, EC 1.5.1.54). Catalysed by methylenetetrahydrofolate reductase (NADH): Shewmr7_0514.
(2R)-3-Sulfolactate <=> 3-Sulfopyruvate. (2R)-3-Sulfolactate + NAD+ <=> 3-Sulfopyruvate + NADH + H+ (R07136, EC 1.1.1.37). Catalysed by malate dehydrogenase: Shewmr7_0614.
L-Aspartate <=> 4-Phospho-L-aspartate. ATP + L-Aspartate <=> ADP + 4-Phospho-L-aspartate (R00480, EC 2.7.2.4). Catalysed by aspartate kinase: Shewmr7_1199, Shewmr7_3369; bifunctional aspartokinase / homoserine dehydrogenase 1: Shewmr7_1209; bifunctional aspartokinase / homoserine dehydrogenase 2: Shewmr7_0513.
4-Phospho-L-aspartate <=> L-Aspartate 4-semialdehyde. L-Aspartate 4-semialdehyde + Orthophosphate + NADP+ <=> 4-Phospho-L-aspartate + NADPH + H+ (R02291, EC 1.2.1.11). Catalysed by aspartate-semialdehyde dehydrogenase: Shewmr7_1489.
L-Ribulose 5-phosphate <=> D-Xylulose 5-phosphate (R05850, EC 5.1.3.4). Catalysed by L-ribulose-5-phosphate 4-epimerase: Shewmr7_1996.
S,S-Dimethyl-beta-propiothetin <=> Dimethyl sulfide + Acrylic acid (R02574, EC 4.4.1.3). Catalysed by dimethylpropiothetin dethiomethylase: Shewmr7_2228.
3-Oxopropanoate <=> Acetyl-CoA. 3-Oxopropanoate + CoA + NAD+ <=> Acetyl-CoA + CO2 + NADH + H+ (R00705, EC 1.2.1.18, 1.2.1.27). Catalysed by malonate-semialdehyde dehydrogenase (acetylating) / methylmalonate-semialdehyde dehydrogenase: Shewmr7_2663, Shewmr7_3010.
3-Oxopropanoate <=> Acetyl-CoA. 3-Oxopropanoate + CoA + NADP+ <=> Acetyl-CoA + CO2 + NADPH + H+ (R00706, EC 1.2.1.18). Catalysed by malonate-semialdehyde dehydrogenase (acetylating) / methylmalonate-semialdehyde dehydrogenase: Shewmr7_2663, Shewmr7_3010.
Oxaloacetate <=> Phosphoenolpyruvate. ATP + Oxaloacetate <=> ADP + Phosphoenolpyruvate + CO2 (R00341, EC 4.1.1.49). Catalysed by phosphoenolpyruvate carboxykinase (ATP): Shewmr7_0147.
(S)-Malate <=> Pyruvate + CO2. (S)-Malate + NADP+ <=> Pyruvate + CO2 + NADPH + H+ (R00216, EC 1.1.1.40). Catalysed by malate dehydrogenase (oxaloacetate-decarboxylating)(NADP+): Shewmr7_0460.
3-(Methylthio)propanoyl-CoA <=> 3-(Methylthio)acryloyl-CoA. 3-(Methylthio)propanoyl-CoA + Acceptor <=> 3-(Methylthio)acryloyl-CoA + Reduced acceptor (R11130, EC 1.3.99.41). Catalysed by 3-(methylsulfanyl)propanoyl-CoA dehydrogenase: Shewmr7_2047, Shewmr7_2459.
Thiosulfate <=> Tetrathionate. 2 Thiosulfate + 2 Ferricytochrome c <=> Tetrathionate + 2 Ferrocytochrome c (R00029, EC 1.8.2.2). Catalysed by thiosulfate dehydrogenase: Shewmr7_0520.
Nitric oxide <=> Nitrous oxide. 2 Nitric oxide + 2 Ferrocytochrome c + 2 H+ <=> Nitrous oxide + 2 Ferricytochrome c + H2O (R00294, EC 1.7.2.5). Catalysed by nitric oxide reductase subunit B: Shewmr7_0883.
Acetaldehyde <=> Acetate. Acetaldehyde + NADP+ + H2O <=> Acetate + NADPH + H+ (R00711, EC 1.2.1.-). Catalysed by aldehyde dehydrogenase: Shewmr7_3772.
Glycolate <=> Glyoxylate. Glycolate + NAD+ <=> Glyoxylate + NADH + H+ (R00717, EC 1.1.1.29). Catalysed by glycerate dehydrogenase: Shewmr7_3107.
Succinate <=> Fumarate. Succinate + 2 Ferricytochrome c <=> Fumarate + 2 Ferrocytochrome c (R13137, EC 1.3.2.4). Catalysed by fumarate reductase (cytochrome): Shewmr7_3215.
Fumarate + Acetoacetate <=> 4-Fumarylacetoacetate. Acetoacetate + Fumarate <=> 4-Fumarylacetoacetate + H2O (R01364, EC 3.7.1.2). Catalysed by fumarylacetoacetate (FAA) hydrolase: Shewmr7_2671.
(S)-Malate <=> Glyoxylate. (S)-Malate + CoA <=> Acetyl-CoA + H2O + Glyoxylate (R00472, EC 2.3.3.9). Catalysed by malate synthase: Shewmr7_2845, Shewmr7_3945.
Pyruvate <=> Phosphoenolpyruvate. ATP + Pyruvate <=> ADP + Phosphoenolpyruvate (R00200, EC 2.7.1.40). Catalysed by pyruvate kinase: Shewmr7_1927.
Pyruvate <=> Acetyl-CoA. Pyruvate + CoA + NAD+ <=> Acetyl-CoA + CO2 + NADH + H+ (R00209, EC 1.2.1.104). Catalysed by pyruvate dehydrogenase E1 component: Shewmr7_3599; dihydrolipoyl dehydrogenase: Shewmr7_3597; pyruvate dehydrogenase E2 component (dihydrolipoyllysine-residue acetyltransferase): Shewmr7_3598.
Pyruvate <=> Acetyl-CoA. Acetyl-CoA + Formate <=> CoA + Pyruvate (R00212, EC 2.3.1.54). Catalysed by formate C-acetyltransferase: Shewmr7_1561.
Succinate semialdehyde <=> Succinate. Succinate semialdehyde + NAD+ + H2O <=> Succinate + NADH + H+ (R00713, EC 1.2.1.16). Catalysed by succinate-semialdehyde dehydrogenase / glutarate-semialdehyde dehydrogenase: Shewmr7_2995.
Succinate semialdehyde <=> Succinate. Succinate semialdehyde + NADP+ + H2O <=> Succinate + NADPH + H+ (R00714, EC 1.2.1.16, 1.2.1.79). Catalysed by succinate-semialdehyde dehydrogenase / glutarate-semialdehyde dehydrogenase: Shewmr7_2995.
L-Glutamate <=> L-Glutamine. 2 L-Glutamate + NADP+ <=> L-Glutamine + 2-Oxoglutarate + NADPH + H+ (R00114, EC 1.4.1.13). Catalysed by glutamate synthase (NADPH) large chain: Shewmr7_2954; glutamate synthase (NADPH) small chain: Shewmr7_2955.
L-Glutamate <=> 2-Oxoglutarate. L-Glutamate + NAD+ + H2O <=> 2-Oxoglutarate + Ammonia + NADH + H+ (R00243, EC 1.4.1.2). Catalysed by glutamate dehydrogenase: Shewmr7_1755.
